De Novo Triacylglycerol Biosynthesis TG(20:0/i-18:0/8:0) (SMP0034255, PW035157)

Organism: Homo sapiens
Category: Metabolite Pathway / Metabolic

Description:
A triglyceride (TG, triacylglycerol, TAG, or triacylglyceride) is an ester derived from glycerol and three fatty acids. Triglycerides are the main constituents of body fat in humans and other animals, as well as vegetable fat. They are also present in the blood to enable the bidirectional transference of adipose fat and blood glucose from the liver, and are a major component of human skin oils. (Wikipedia) De novo biosynthesis of triglycerides is also known as the phosphatidic acid pathway, and it is mainly associated with the liver and adipose tissue. All membrane-localized enzymes are coloured dark green in the image. First, dihydroxyacetone phosphate (or glycerone phosphate) from glycolysis is used by the cytosolic enzyme glycerol-3-phosphate dehydrogenase [NAD(+)] to synthesize sn-glycerol 3-phosphate. Second, the mitochondrial outer membrane enzyme glycerol-3-phosphate acyltransferase esterifies an acyl-group to the sn-1 position of sn-glycerol 3-phosphate to form 1-acyl-sn-glycerol 3-phosphate (lysophosphatidic acid or LPA). The next three steps are localized to the endoplasmic reticulum membrane. The enzyme 1-acyl-sn-glycerol-3-phosphate acyltransferase converts LPA into phosphatidic acid (1,2-diacyl-sn-glycerol 3-phosphate) by esterifying an acyl-group to the sn-2 position of the glycerol backbone. Next, magnesium-dependent phosphatidate phosphatase catalyzes the conversion of phosphatidic acid into diacylglycerol. Last, the enzyme diacylglycerol O-acyltransferase synthesizes triacylglycerol from diacylglycerol and a fatty acyl-CoA.

Proteins:
Glycerol-3-phosphate acyltransferase 1, mitochondrial (GPAM, Q9HCL2); Glycerol-3-phosphate dehydrogenase [NAD(+)], cytoplasmic (GPD1, P21695); 1-acyl-sn-glycerol-3-phosphate acyltransferase alpha (AGPAT1, Q99943); Diacylglycerol O-acyltransferase 1 (DGAT1, O75907); Phosphatidate phosphatase LPIN1 (LPIN1, Q14693)

Metabolites:
Coenzyme A; DG(20:0/i-18:0/0:0); Dihydroxyacetone phosphate; Eicosanoyl-CoA; Glycerol 3-phosphate; Hydrogen Ion; Isooctadecanoyl-CoA; LPA(20:0/0:0); NAD; NADH; Octanoyl-CoA; PA(20:0/i-18:0); Phosphate; TG(20:0/i-18:0/8:0); Water

Reactions:
1. NADH + Dihydroxyacetone phosphate + Hydrogen Ion => NAD + Glycerol 3-phosphate; catalysed by Glycerol-3-phosphate dehydrogenase [NAD(+)], cytoplasmic (GPD1)
2. Eicosanoyl-CoA + Glycerol 3-phosphate => Coenzyme A + LPA(20:0/0:0); catalysed by Glycerol-3-phosphate acyltransferase 1, mitochondrial (GPAM)
3. LPA(20:0/0:0) + Isooctadecanoyl-CoA => Coenzyme A + PA(20:0/i-18:0); catalysed by 1-acyl-sn-glycerol-3-phosphate acyltransferase alpha (AGPAT1)
4. PA(20:0/i-18:0) + Water => Phosphate + DG(20:0/i-18:0/0:0); catalysed by Phosphatidate phosphatase LPIN1 (LPIN1)
5. Octanoyl-CoA + DG(20:0/i-18:0/0:0) => Coenzyme A + TG(20:0/i-18:0/8:0); catalysed by Diacylglycerol O-acyltransferase 1 (DGAT1)

Linked pathways:
Glycolysis via Dihydroxyacetone phosphate

References:
PMID 18238778, PMID 21873652, PMID 16214399, PMID 8944226, PMID 24549054, PMID 7772607, PMID 14702039, PMID 17974005